output_orthofinder_from_HS (PaulineGHG/aucomana): 2-carboxy-1,4-naphthoquinol biosynthesis
Organism: an organism or community that the file does not name
5 reactions and 5 genes.

1. isochorismate synthase, entC
   chorismate <-> isochorismate  (cytosol)
   Genes: SF2344

2. 2-succinyl-6-hydroxy-2, 4-cyclohexadiene-1-carboxylic acid synthase/2-oxoglutarate decarboxylase
   2-succinyl-5-enolpyruvoyl-6-hydroxy-3-cyclohexene-1-carboxylate -> (1R,6R)-6-hydroxy-2-succinylcyclohexa-2,4-diene-1-carboxylate + pyruvate  (cytosol)
   Genes: SF2343

3. o-succinylbenzoic acid (OSB) synthetase
   (1R,6R)-6-hydroxy-2-succinylcyclohexa-2,4-diene-1-carboxylate -> 2-succinylbenzoate + H2O  (cytosol)
   Genes: SF2340

4. o-succinylbenzoate-CoA ligase
   2-succinylbenzoate + CoA + ATP -> 4-(2'-carboxyphenyl)-4-oxobutyryl-CoA + AMP + diphosphate  (cytosol)
   Genes: SF2339

5. naphthoate synthase
   H+ + 4-(2'-carboxyphenyl)-4-oxobutyryl-CoA -> 1,4-dihydroxy-2-naphthoyl-CoA + H2O  (cytosol)
   Genes: SF2341

Genes: SF2344, SF2341, SF2339, SF2340, SF2343